One subsystem of Path2Models BMID000000140888, a genome-scale metabolic model of Cyanothece sp. (strain PCC 7425 / ATCC 29141): 5 reactions and 5 genes.
The model assigns no subsystems; reactions are grouped by the KEGG pathway of their KEGG reaction, so a group may be only a fragment of its pathway. Arrows are two-way because the pipeline did not curate directions.

- 2 Farnesyl diphosphate <=> diphosphate(3-) + presqualene diphosphate in the intracellular. farnesyl-diphosphate:farnesyl-diphosphate farnesyltransferase (EC 2.5.1.-, 2.5.1.103, 2.5.1.21, 2.5.1.96), encoded by Cyan7425_4822 or MetaCyc_GJDE_4034_MONOMER or MetaCyc_GJDE_4669_MONOMER. KEGG R00702.
- H(+) + presqualene diphosphate + NADPH <=> diphosphate(3-) + squalene + NADP(+) in the intracellular. presqualene-diphosphate diphosphate-lyase (reducing, squalene-forming) (EC 1.3.1.-, 1.3.1.96, 2.5.1.21), encoded by Cyan7425_4822 or MetaCyc_GJDE_4034_MONOMER or MetaCyc_GJDE_4669_MONOMER. KEGG R02872.
- squalene <=> hop-22(29)-ene in the intracellular. squalene mutase (cyclizing) (EC 5.4.99.17), encoded by Cyan7425_3575. KEGG R07322.
- H2O + squalene <=> hopan-22-ol in the intracellular. squalene mutase (cyclizing) (EC 4.2.1.129, 5.4.99.17), encoded by Cyan7425_3575. KEGG R07323.
- (S)-2,3-epoxysqualene + H2O <=> dammarenediol-II in the intracellular. (S)-squalene-2,3-epoxide hydro-lyase (dammarenediol-II forming) (EC 4.2.1.125), encoded by MetaCyc_GJDE_3411_MONOMER. KEGG R09701.

Subsystem: Sesquiterpenoid and triterpenoid biosynthesis